Path2Models BMID000000140871: Ascorbate and aldarate metabolism
Organism: Archaeoglobus fulgidus (strain ATCC 49558 / VC-16 / DSM 4304 / JCM 9628 / NBRC 100126)
1 reaction and 4 genes.
The model assigns no subsystems; reactions are grouped by the KEGG pathway of their KEGG reaction, so a group may be only a fragment of its pathway. Arrows are two-way because the pipeline did not curate directions.

- H2O + UDP-D-glucose(2-) + 2 NAD(+) <=> 3 H(+) + 2 NADH(2-) + UDP-alpha-D-glucuronate(3-) in the intracellular. UDP-glucose:NAD+ 6-oxidoreductase (EC 1.1.1.22), encoded by AF_RS01540 or AF_RS03025 or MetaCyc_GJBC_310_MONOMER or MetaCyc_GJBC_610_MONOMER. KEGG R00286.